Alginate biosynthesis in an organism or community that the file does not name
Subsystem of SRR9274759.asm1 (Gibbons-Lab/2021_microbiome_course_data), a genome-scale metabolic model of an organism or community that the file does not name. It holds 4 reactions and 2 genes.
The model file names no subsystems; reactions are grouped by the subsystem or pathway that their identifiers have in BiGG, VMH, KEGG or MetaCyc, so a group may be only a fragment of its pathway.

- GDP-D-mannose + H2O + 2 Nicotinamide adenine dinucleotide -> GDP D mannuronate + 3 H+ + 2 Nicotinamide adenine dinucleotide - reduced in the cytosol. GDP mannose 6 dehydrogenase, encoded by k141_114_58.
- 5 GDP D mannuronate [cytosol] + H2O [cytosol] -> 5 GDP [cytosol] + 5 H+ [periplasm] + Prealginate KT2440 beta 1 4 linked copolymers of beta D mannuronic acid 5 units [periplasm]. Prealginate biosynthesis from KT2440, no gene assigned.
- 5 Acetyl-CoA [cytosol] + Prealginate KT2440 beta 1 4 linked copolymers of beta D mannuronic acid 5 units [periplasm] -> Alginate 5 units of D mannuronate completelly acetylated [periplasm] + 5 Coenzyme A [cytosol]. O Acetylation of Alginate  5 units   acetyl coa dependent, encoded by k141_44_3.
- Alginate 5 units of D mannuronate completelly acetylated [periplasm] -> Alginate 5 units of D mannuronate completelly acetylated [extracellular space]. Alginate secretion  AlgE dependent, no gene assigned.

Genes: k141_44_3, k141_114_58